Model Exported from COBRA Toolbox (hongzhonglu/yeast_GEM_multi_omics_analysis): Pentose phosphate pathway
Organism: Saccharomyces cerevisiae S288C
14 reactions and 20 genes.

1. phosphoglucomutase (r_0888)
   D-glucose 6-phosphate <-> D-glucose 1-phosphate  (cytoplasm)
   Genes: PGM2 or PGM1

2. phosphopentomutase (r_0907)
   alpha-D-ribose 1-phosphate(2-) <-> ribose-5-phosphate  (cytoplasm)
   Genes: PGM1 or PGM2 or PRM15

3. phosphoribosylpyrophosphate synthetase (r_0916)
   ATP + ribose-5-phosphate -> AMP + H+ + PRPP  (cytoplasm)
   Genes: (PRS1 and PRS2) or (PRS1 and PRS3) or (PRS1 and PRS4) or (PRS2 and PRS5) or (PRS4 and PRS5)

4. ribose-5-phosphate isomerase (r_0982)
   D-ribulose 5-phosphate <-> ribose-5-phosphate  (cytoplasm)
   Genes: RKI1

5. transketolase 1 (r_1049)
   D-xylulose 5-phosphate + ribose-5-phosphate <-> glyceraldehyde 3-phosphate + sedoheptulose 7-phosphate  (cytoplasm)
   Genes: TKL2 or TKL1

6. transaldolase (r_1048)
   glyceraldehyde 3-phosphate + sedoheptulose 7-phosphate <-> D-erythrose 4-phosphate + D-fructose 6-phosphate  (cytoplasm)
   Genes: NQM1 or TAL1

7. transketolase 2 (r_1050)
   D-erythrose 4-phosphate + D-xylulose 5-phosphate <-> D-fructose 6-phosphate + glyceraldehyde 3-phosphate  (cytoplasm)
   Genes: TKL2 or TKL1

8. D-Gluconate:NADP+ 5-oxidoreductase (r_4384)
   H+ + NADPH + 5-dehydro-D-gluconate -> NADP(+) + D-gluconate  (cytoplasm)

9. glucose 6-phosphate dehydrogenase (r_0466)
   D-glucose 6-phosphate + NADP(+) -> 6-O-phosphono-D-glucono-1,5-lactone + H+ + NADPH  (cytoplasm)
   Genes: ZWF1

10. 6-phosphogluconolactonase (r_0091)
   6-O-phosphono-D-glucono-1,5-lactone + H2O -> 6-phospho-D-gluconate + H+  (cytoplasm)
   Genes: SOL4 or SOL3

11. phosphogluconate dehydrogenase (r_0889)
   6-phospho-D-gluconate + NADP(+) -> carbon dioxide + D-ribulose 5-phosphate + NADPH  (cytoplasm)
   Genes: GND2 or GND1

12. ribulose 5-phosphate 3-epimerase (r_0984)
   D-ribulose 5-phosphate <-> D-xylulose 5-phosphate  (cytoplasm)
   Genes: RPE1

13. ATP:D-Gluconate 6-phosphotransferase (r_4232)
   ATP + D-gluconate <-> 6-phospho-D-gluconate + ADP + H+  (cytoplasm)
   Genes: YDR248C
   Note: added after new annotation (PR #142)

14. 6-phosphogluconate phosphatase (r_4567)
   6-phospho-D-gluconate + H2O -> phosphate + D-gluconate  (cytoplasm)
   Note: metabolites observed in metabolomics data (PR #156) | model.S(610,3928) curated (PR #222)